Carbon fixation in photosynthetic organisms in Chlamydophila pneumoniae AR39
Subsystem of Path2Models BMID000000142043, a genome-scale metabolic model of Chlamydophila pneumoniae AR39. It holds 19 reactions and 19 genes.
The model assigns no subsystems; reactions are grouped by the KEGG pathway of their KEGG reaction, so a group may be only a fragment of its pathway. Arrows are two-way because the pipeline did not curate directions.

- D-fructofuranose 1,6-bisphosphate(4-) <-> D-glyceraldehyde 3-phosphate + glycerone phosphate in the intracellular. D-fructose-1,6-bisphosphate D-glyceraldehyde-3-phosphate-lyase (glycerone-phosphate-forming) (EC 4.1.2.13), encoded by CP0477 or MetaCyc_GI7B_492_MONOMER.
- H(+) + NADH(2-) + 3-phosphonato-D-glyceroyl phosphate(4-) <-> D-glyceraldehyde 3-phosphate + NAD(+) + phosphate in the intracellular. D-glyceraldehyde-3-phosphate:NAD+ oxidoreductase (phosphorylating) (EC 1.2.1.12, 1.2.1.13, 1.2.1.59), encoded by CP0123 or MetaCyc_GI7B_129_MONOMER.
- glycerone phosphate <-> D-glyceraldehyde 3-phosphate in the intracellular. D-glyceraldehyde-3-phosphate aldose-ketose-isomerase (EC 5.3.1.1), encoded by CP0786 or MetaCyc_GI7B_812_MONOMER.
- sedoheptulose 7-phosphate(2-) + D-glyceraldehyde 3-phosphate <-> D-xylulose 5-phosphate(2-) + D-ribose 5-phosphate in the intracellular. Sedoheptulose-7-phosphate:D-glyceraldehyde-3-phosphate glycolaldehyde transferase (EC 2.2.1.1), encoded by CP0973 or MetaCyc_GI7B_1004_MONOMER.
- D-ribulose 5-phosphate(2-) <-> D-ribose 5-phosphate in the intracellular. D-ribose-5-phosphate aldose-ketose-isomerase (EC 5.3.1.20, 5.3.1.6), encoded by CP0631 or MetaCyc_GI7B_652_MONOMER.
- D-xylulose 5-phosphate(2-) <-> D-ribulose 5-phosphate(2-) in the intracellular. D-Ribulose-5-phosphate 3-epimerase (EC 5.1.3.1), encoded by CP0583 or MetaCyc_GI7B_602_MONOMER.
- D-xylulose 5-phosphate(2-) + D-erythrose 4-phosphate(2-) <-> D-glyceraldehyde 3-phosphate + beta-D-fructofuranose 6-phosphate(2-) in the intracellular. D-Fructose 6-phosphate:D-glyceraldehyde-3-phosphate glycolaldehyde transferase (EC 2.2.1.1), encoded by CP0973 or MetaCyc_GI7B_1004_MONOMER.
- H(+) + 3-phosphonato-D-glyceroyl phosphate(4-) + NADPH <-> NADP(+) + D-glyceraldehyde 3-phosphate + phosphate in the intracellular. D-glyceraldehyde-3-phosphate:NADP+ oxidoreductase (phosphorylating) (EC 1.2.1.13, 1.2.1.59), encoded by CP0123 or MetaCyc_GI7B_129_MONOMER.
- H(+) + oxaloacetate + NADPH <-> NADP(+) + (S)-malate in the intracellular. (S)-malate:NADP+ oxidoreductase (EC 1.1.1.299, 1.1.1.82), encoded by CP0824.
- H(+) + NADH(2-) + oxaloacetate <-> NAD(+) + (S)-malate in the intracellular. (S)-malate:NAD+ oxidoreductase (EC 1.1.1.299, 1.1.1.37, 1.1.1.38), encoded by CP0824 or MetaCyc_GI7B_850_MONOMER.
- CO(2) + pyruvate + NADPH <-> NADP(+) + (S)-malate in the intracellular. (S)-Malate:NADP+ oxidoreductase(oxaloacetate-decarboxylating) (EC 1.1.1.38, 1.1.1.39, 1.1.1.40, 4.1.1.3), no gene assigned.
- NAD(+) + (S)-malate <-> NADH(2-) + CO(2) + pyruvate in the intracellular. (S)-malate:NAD+ oxidoreductase (decarboxylating) (EC 1.1.1.38, 1.1.1.39, 1.1.1.40, 4.1.1.3), no gene assigned.
- CO(2) + ADP + phosphoenolpyruvate <-> ATP + oxaloacetate in the intracellular. ATP:oxaloacetate carboxy-lyase (transphosphorylating;phosphoenolpyruvate-forming) (EC 4.1.1.49), encoded by CP1018.
- oxaloacetate + L-glutamate <-> 2-oxoglutarate + L-aspartate(1-) in the intracellular. L-Aspartate:2-oxoglutarate aminotransferase (EC 2.6.1.1), encoded by CP0005.
- pyruvate + L-glutamate <-> 2-oxoglutarate + L-alanine zwitterion in the intracellular. L-Alanine:2-oxoglutarate aminotransferase (EC 2.6.1.2), encoded by CP0005.
- H(+) + oxaloacetate + phosphate <-> CO(2) + H2O + phosphoenolpyruvate in the intracellular. phosphate:oxaloacetate carboxy-lyase (adding phosphate;phosphoenolpyruvate-forming) (EC 4.1.1.31), encoded by CP1018.
- H2O + D-fructofuranose 1,6-bisphosphate(4-) <-> beta-D-fructofuranose 6-phosphate(2-) + phosphate in the intracellular. D-Fructose-1,6-bisphosphate 1-phosphohydrolase (EC 3.1.3.11), encoded by CP0559.
- D-erythrose 4-phosphate(2-) + glycerone phosphate <-> sedoheptulose 1,7-bisphosphate(4-) in the intracellular. Sedoheptulose 1,7-bisphosphate D-glyceraldehyde-3-phosphate-lyase (EC 4.1.2.-, 4.1.2.13), encoded by CP0477.
- 3-phosphonato-D-glyceroyl phosphate(4-) + ADP <-> 3-phospho-D-glycerate + ATP in the intracellular. ATP:3-phospho-D-glycerate 1-phosphotransferase (EC 2.7.2.3), encoded by CP0068 or MetaCyc_GI7B_73_MONOMER.

Genes: CP0477, MetaCyc_GI7B_492_MONOMER, CP0123, MetaCyc_GI7B_129_MONOMER, CP0786, MetaCyc_GI7B_812_MONOMER, CP0068, MetaCyc_GI7B_73_MONOMER, CP0824, MetaCyc_GI7B_850_MONOMER, CP0973, MetaCyc_GI7B_1004_MONOMER, CP0631, MetaCyc_GI7B_652_MONOMER, CP0583, MetaCyc_GI7B_602_MONOMER, CP0005, CP1018, CP0559